One subsystem of Lactobacillus xiangfangensis strain LMG 26013 (Tjmoutinho/Lactobacillus), a genome-scale metabolic model of Lactiplantibacillus xiangfangensis: 9 reactions and 12 genes.
The model file names no subsystems; reactions are grouped by the subsystem or pathway that their identifiers have in BiGG, VMH, KEGG or MetaCyc, so a group may be only a fragment of its pathway.

reaction | equation | compartment | EC | gene rule | PMID
ATP:(R)-mevalonate 5-phosphotransferase | ATP + Mevalonic acid <-> ADP + H+ + 5-phosphomevalonate | cytosol | 2.7.1.36 | 942150_._3_._peg_._594 or (942150_._3_._peg_._1603 or 942150_._3_._peg_._1960 or 942150_._3_._peg_._2355) | -
ATP:(R)-5-phosphomevalonate phosphotransferase | ATP + H+ + 5-phosphomevalonate <-> ADP + 5-diphosphomevalonate | cytosol | 2.7.4.2 | 942150_._3_._peg_._592 | -
ATP:(R)-5-diphosphomevalonate carboxy-lyase (adding ATP; isopentenyl-diphosphate-forming) | ATP + 5-diphosphomevalonate -> ADP + Phosphate + CO2 + Isopentenyldiphosphate | cytosol | 4.1.1.33 | 942150_._3_._peg_._593 | -
trans,trans-Farnesyl-diphosphate:isopentenyl-diphosphate farnesyltranstransferase | Isopentenyldiphosphate + Farnesyldiphosphate -> PPi + H+ + Geranylgeranyl diphosphate | cytosol | 2.5.1.29 | 942150_._3_._peg_._2455 or 942150_._3_._peg_._2454 | -
Isopentenyl-diphosphate delta3-delta2-isomerase | Isopentenyldiphosphate <-> DMAPP | cytosol | 5.3.3.2 | 942150_._3_._peg_._591 | -
Dimethylallyl-diphosphate:isopentenyl-diphosphate | Isopentenyldiphosphate + DMAPP -> PPi + H+ + Geranyldiphosphate | cytosol | 2.5.1.1 | 942150_._3_._peg_._524 | -
Geranyl-diphosphate:isopentenyl-diphosphate geranyltrans-transferase | Isopentenyldiphosphate + Geranyldiphosphate -> PPi + H+ + Farnesyldiphosphate | cytosol | 2.5.1.10 | 942150_._3_._peg_._524 or 942150_._3_._peg_._524 | -
Undecaprenyl diphosphate synthase | 8 Isopentenyldiphosphate + Farnesyldiphosphate <-> 8 PPi + 8 H+ + Bactoprenyl diphosphate | cytosol | 2.5.1.31 | 942150_._3_._peg_._826 | -
(R)-Mevalonate:NAD+ oxidoreductase (CoA-acetylating) | 2 NAD + CoA + Mevalonic acid <-> 2 NADH + 2 H+ + HMG-CoA | cytosol | 1.1.1.88 | 942150_._3_._peg_._2812 | -

Genes: 942150_._3_._peg_._2455, 942150_._3_._peg_._2454, 942150_._3_._peg_._591, 942150_._3_._peg_._593, 942150_._3_._peg_._594, 942150_._3_._peg_._1603, 942150_._3_._peg_._1960, 942150_._3_._peg_._2355, 942150_._3_._peg_._2812, 942150_._3_._peg_._524, 942150_._3_._peg_._592, 942150_._3_._peg_._826

Subsystem: Terpenoid backbone biosynthesis